Pantothenate and CoA biosynthesis in Prevotella denticola (strain F0289)
Subsystem of Path2Models BMID000000141398, a genome-scale metabolic model of Prevotella denticola (strain F0289). It holds 15 reactions and 17 genes.
The model assigns no subsystems; reactions are grouped by the KEGG pathway of their KEGG reaction, so a group may be only a fragment of its pathway. Arrows are two-way because the pipeline did not curate directions.

- 3-methyl-2-oxobutanoate + L-glutamate <-> L-valine zwitterion + 2-oxoglutarate in the intracellular. L-Valine:2-oxoglutarate aminotransferase (EC 2.6.1.42, 2.6.1.6), encoded by HMPREF9137_1664 or MetaCyc_GHQS_1662_MONOMER. KEGG R01214.
- H(+) + L-aspartate(1-) <-> CO(2) + beta-alanine zwitterion in the intracellular. L-aspartate 1-carboxy-lyase (beta-alanine-forming) (EC 4.1.1.11, 4.1.1.15), encoded by HMPREF9137_2404 or MetaCyc_GHQS_2401_MONOMER. KEGG R00489.
- H(+) + diphosphate(3-) + AMP + (R)-pantothenate <-> beta-alanine zwitterion + ATP + (R)-pantoate in the intracellular. (R)-Pantoate:beta-alanine ligase (AMP-forming) (EC 6.3.2.1), encoded by HMPREF9137_2405 or MetaCyc_GHQS_2402_MONOMER. KEGG R02473.
- H2O + (R)-pantothenate <-> beta-alanine zwitterion + (R)-pantoate in the intracellular. Pantothenate amidohydrolase (EC 3.5.1.22), encoded by HMPREF9137_2405. KEGG R02474.
- H(+) + NADPH + 2-dehydropantoate <-> NADP(+) + (R)-pantoate in the intracellular. (R)-Pantoate:NADP+ 2-oxidoreductase (EC 1.1.1.169), encoded by HMPREF9137_0491. KEGG R02472.
- H(+) + N-[(R)-4-phosphonatopantothenoyl]-L-cysteinate <-> CO(2) + D-pantetheine 4'-phosphate in the intracellular. N-[(R)-4'-Phosphopantothenoyl]-L-cysteine carboxy-lyase (EC 4.1.1.36), encoded by HMPREF9137_1269 or MetaCyc_GHQS_1268_MONOMER. KEGG R03269.
- H(+) + D-pantetheine 4'-phosphate + ADP <-> pantetheine + ATP in the intracellular. ATP:pantothenate 4'-phosphotransferase (EC 2.7.1.33, 2.7.1.34), encoded by HMPREF9137_0196. KEGG R02971.
- H(+) + ATP + D-pantetheine 4'-phosphate <-> diphosphate(3-) + 3'-dephospho-CoA(2-) in the intracellular. ATP:pantetheine-4'-phosphate adenylyltransferase (EC 2.7.7.3), encoded by HMPREF9137_0633 or MetaCyc_GHQS_633_MONOMER. KEGG R03035.
- H(+) + CoA + ADP <-> ATP + 3'-dephospho-CoA(2-) in the intracellular. ATP:dephospho-CoA 3'-phosphotransferase (EC 2.7.1.24), encoded by HMPREF9137_1682 or MetaCyc_GHQS_1680_MONOMER. KEGG R00130.
- H2O + 3'-dephospho-CoA(2-) <-> 2 H(+) + AMP + D-pantetheine 4'-phosphate in the intracellular. Dephospho-CoA nucleotidohydrolase (EC 3.6.1.9), encoded by HMPREF9137_0633. KEGG R03036.
- H(+) + diphosphate(3-) + AMP + N-[(R)-4-phosphonatopantothenoyl]-L-cysteinate <-> ATP + (R)-4'-phosphopantothenate + L-cysteine zwitterion in the intracellular. (R)-4'-Phosphopantothenate:L-cysteine ligase (EC 6.3.2.5), encoded by HMPREF9137_1269. KEGG R04230.
- (R)-4'-phosphopantothenate + L-cysteine zwitterion + CTP(3-) <-> H(+) + diphosphate(3-) + CMP + N-[(R)-4-phosphonatopantothenoyl]-L-cysteinate in the intracellular. (R)-4'-Phosphopantothenate:L-cysteine ligase (EC 6.3.2.5), encoded by HMPREF9137_1269 or MetaCyc_GHQS_1268_MONOMER. KEGG R04231.
- H(+) + N-[(R)-4-phosphonatopantothenoyl]-L-cysteinate + ADP <-> ATP + N-[(R)-pantothenoyl]-L-cysteinate in the intracellular. ATP:pantothenate 4'-phosphotransferase (EC 2.7.1.33), encoded by HMPREF9137_0196. KEGG R04391.
- H(+) + (R)-4'-phosphopantothenate + ADP <-> ATP + (R)-pantothenate in the intracellular. ATP:pantothenate 4'-phosphotransferase (EC 2.7.1.33), encoded by HMPREF9137_0196 or MetaCyc_GHQS_196_MONOMER. KEGG R03018.
- (6R)-5,10-methylenetetrahydrofolate + H2O + 3-methyl-2-oxobutanoate <-> (6S)-5,6,7,8-tetrahydrofolate + 2-dehydropantoate in the intracellular. 5,10-Methylenetetrahydrofolate:3-methyl-2-oxobutanoate hydroxymethyltransferase (EC 2.1.2.11), encoded by HMPREF9137_2376 or MetaCyc_GHQS_2373_MONOMER. KEGG R01226.

Genes: HMPREF9137_1664, MetaCyc_GHQS_1662_MONOMER, HMPREF9137_2405, MetaCyc_GHQS_2402_MONOMER, HMPREF9137_2404, MetaCyc_GHQS_2401_MONOMER, HMPREF9137_1682, MetaCyc_GHQS_1680_MONOMER, HMPREF9137_0196, HMPREF9137_1269, MetaCyc_GHQS_1268_MONOMER, MetaCyc_GHQS_196_MONOMER, HMPREF9137_0491, HMPREF9137_2376, MetaCyc_GHQS_2373_MONOMER, HMPREF9137_0633, MetaCyc_GHQS_633_MONOMER